Sulfur metabolism in Streptococcus mutans N3209
Subsystem of AGORA2 Streptococcus mutans N3209, a genome-scale metabolic model of Streptococcus mutans N3209, version 2.01. It holds 7 reactions and 11 genes.

1. S-Alkyl-L-cysteine S-oxide alkyl-sulfenate-lyase (ACOASL)
   S-Alkyl-L-cysteine S-oxide <=> 2-aminoacrylic acid + Alkyl sulfenate  (cytosol)
   Genes: SMU75_RS08670 or WP_032505388.1

2. thiol-containing-reductant:hydroperoxide oxidoreductase (H2O2OR)
   2 Aryl thiol + Hydroperoxide <=> H2O + alcohol + Oxidized thiol-containing reductant (R-S-S-R)  (cytosol)
   Genes: ahpC [WP_002263620.1]

3. 2-mercaptoethanesulfonate,acetoacetate:NADP+ oxidoreductase (MESAAOR)
   Acetoacetate + Coenzyme M + NADP+ <=> CO2 + NADPH + 2-(2-Oxopropylthio)ethanesulfonate  (cytosol)
   Genes: WP_002289726.1

4. S-Methyl-3-phospho-1-thio-D-glycerate phosphohydrolase (MPTGPH)
   H2O + S-Methyl-3-phospho-1-thio-D-glycerate <=> H+ + S-Methyl-1-thio-D-glycerate + phosphate  (cytosol)
   Genes: SMU75_RS01840 or WP_002289736.1

5. Thioredoxin reductase (EC 1.8.1.9) (TRDRr)
   H+ + NADPH + Oxidized thioredoxin <=> NADP+ + Reduced thioredoxin  (cytosol)
   Genes: SMU75_RS02000 or SMU75_RS05425

6. Thiosulfate thiol sulfurtransferase (TSULST)
   2 Reduced glutathione + thiosulfate(2-) <=> Oxidized glutathione + Hydrogen sulfide + Sulfite  (cytosol)
   Genes: I6L88_RS04155 [WP_002262287.1] or SMU75_RS03955 or WP_002269033.1

7. Hydrogen sulfide oxidation (H2SO)
   Hydrogen sulfide + 2 O2 => 2 H+ + sulfate  (cytosol)